One subsystem of TBepi2057Balanced (celawson87/reverseEcology), a genome-scale metabolic model of an organism or community that the file does not name: 7 reactions and 7 genes.

reaction | equation | compartment | EC | gene rule | PMID
10-Formyltetrahydrofolate:5'-phosphoribosyl-5-amino-4- | 10-Formyltetrahydrofolate + AICAR <-> Tetrahydrofolate + FAICAR | cytoplasm | 2.1.2.3 | kb|g.250088.CDS.79 and kb|g.250088.CDS.79 | -
IMP 1,2-hydrolase (decyclizing) | H2O + IMP <-> FAICAR | cytoplasm | 3.5.4.10 | kb|g.250088.CDS.79 and kb|g.250088.CDS.79 | -
5'-Phosphoribosylformylglycinamide:L-glutamine amido-ligase | ATP + H2O + L-Glutamine + N-Formyl-GAR -> ADP + H+ + Phosphate + 5'-Phosphoribosylformylglycinamidine + L-Glutamate | cytoplasm | 6.3.5.3 | kb|g.250088.CDS.50 and kb|g.250088.CDS.48 and kb|g.250088.CDS.49 | -
5-Phospho-D-ribosylamine:glycine ligase (ADP-forming) | Glycine + ATP + 5-Phosphoribosylamine -> ADP + H+ + Phosphate + GAR | cytoplasm | 6.3.4.13 | kb|g.250088.CDS.53 | -
NCAIR synthetase and NCAIR mutase | ATP + AIR + H2CO3 -> ADP + H+ + Phosphate + 5'-Phosphoribosyl-4-carboxy-5-aminoimidazole | cytoplasm | - | unknown gene and kb|g.250088.CDS.93 | -
1-(5-Phosphoribosyl)-5-amino-4-carboxyimidazole:L-aspartate ligase | ATP + 5'-Phosphoribosyl-4-carboxy-5-aminoimidazole + L-Aspartate -> ADP + 2 H+ + Phosphate + SAICAR | cytoplasm | 6.3.2.6 | kb|g.250088.CDS.51 | -
1-(5-Phospho-D-ribosyl)-5-amino-4-imidazolecarboxylate carboxy-lyase | H+ + 5'-Phosphoribosyl-4-carboxy-5-aminoimidazole -> CO2 + AIR | cytoplasm | 4.1.1.21 | kb|g.250088.CDS.93 | -

Subsystem: De Novo Purine Biosynthesis